One subsystem of YL45 (AGStecher/OMM12-Resource), a genome-scale metabolic model of Turicimonas muris: 3 reactions and 1 gene.

- Isopentenyldiphosphate + DMAPP <=> PPi + H+ + Geranyldiphosphate in the cytosol. Dimethylallyl-diphosphate:isopentenyl-diphosphate (EC 2.5.1.1), encoded by QQQ97055_1.
- Isopentenyldiphosphate + Geranyldiphosphate => PPi + H+ + Farnesyldiphosphate in the cytosol. Geranyl-diphosphate:isopentenyl-diphosphate geranyltrans-transferase (EC 2.5.1.10), encoded by QQQ97055_1.
- Isopentenyldiphosphate + Farnesyldiphosphate => PPi + H+ + Geranylgeranyl diphosphate in the cytosol. trans,trans-Farnesyl-diphosphate:isopentenyl-diphosphate farnesyltranstransferase (EC 2.5.1.29), encoded by QQQ97055_1.

Subsystem: stellatic acid biosynthesis